One subsystem of Mergem of draft translated to metanetx (mergem v1.1.0) (natJimenez/eukaryo_methods), a genome-scale metabolic model of an organism or community that the file does not name: 3 reactions and 10 genes.
The model file names no subsystems; reactions are grouped by the subsystem or pathway that their identifiers have in BiGG, VMH, KEGG or MetaCyc, so a group may be only a fragment of its pathway.

1. RXN-16020
   (8Z,11Z,14Z,17Z)-3-oxoicosatetraenoyl-CoA + NAD(P)H + H+ → (3R,8Z,11Z,14Z,17Z)-3-hydroxyicosatetraenoyl-CoA + NAD(P)+  (cytosol)
   Genes: gp_EGW__ONE____THREE____ONE____ONE____FOUR______FOUR____SIX______ONE__ or gp_EGV__NINE____FOUR____ONE____TWO____FIVE______FOUR____SIX______ONE__

2. RXN-16021
   (3R,8Z,11Z,14Z,17Z)-3-hydroxyicosatetraenoyl-CoA → (2E,8Z,11Z,14Z,17Z)-icosapentaenoyl-CoA + H2O  (cytosol)
   Genes: gp_EGV__NINE____FIVE____EIGHT____EIGHT____SEVEN______FOUR____SIX______ONE__ or gp_EGW__ONE____ZERO____NINE____SEVEN____FOUR______FOUR____SIX______ONE__ or gp_EGW__ZERO____TWO____ZERO____FIVE____THREE______FOUR____SIX______ONE__ or gp_EGV__NINE____SIX____FOUR____ONE____ZERO______FOUR____SIX______ONE__

3. RXN-16022
   (2E,8Z,11Z,14Z,17Z)-icosapentaenoyl-CoA + a reduced unknown electron carrier → (8Z,11Z,14Z,17Z)-icosatetraenoyl-CoA + an oxidized unknown electron carrier  (cytosol)
   Genes: gp_EGW__ZERO____SIX____EIGHT____ONE____ZERO______FOUR____SIX______ONE__ or gp_EGW__ZERO____THREE____TWO____NINE____SEVEN______FOUR____SIX______ONE__ or gp_EGV__NINE____FOUR____FOUR____ONE____TWO______FOUR____SIX______ONE__ or gp_EGW__ZERO____ZERO____SIX____FIVE____EIGHT______FOUR____SIX______ONE__

Subsystem: icosapentaenoate biosynthesis I (lower eukaryotes)